reconC (gabrielatof/MCF7-Fn-MetabolicModel): Pentose phosphate pathway
Organism: Homo sapiens
16 reactions and 12 genes.

reaction | equation | compartment | EC | gene rule | PMID
ABTD: L-arabinitol 4-dehydrogenase | NAD(1-) + L-arabinitol <-> H+ + NADH(2-) + L-xylulose | cytoplasm | 1.1.1.12 | - | 12359133, 13922173, 15234337
GULN3D: L-gulonate 3-dehydrogenase | NAD(1-) + L-gulonate <-> H+ + NADH(2-) + 3-dehydro-L-gulonate | cytoplasm | 1.1.1.45 | - | 6821187
DGULND: dehydro-L-gulonate decarboxylase | H+ + 3-dehydro-L-gulonate <-> CO2 + L-xylulose | cytoplasm | 4.1.1.34 | - | 6821187
r0784: xylitol:NAD oxidoreductase Pentose and glucuronate interconversions EC:1.1.1.15 | NAD(1-) + xylitol <-> H+ + NADH(2-) + L-xylulose | cytoplasm | 1.1.1.15 | - | 13373783
XYLTD_Dr: xylitol dehydrogenase (D-xyulose-forming) | NAD(1-) + xylitol <-> H+ + NADH(2-) + D-xylulose | cytoplasm | 1.1.1.9 | - | 6821187
XYLK: xylulokinase | ATP(4-) + D-xylulose -> ADP(3-) + H+ + D-xylulose 5-phosphate(2-) | cytoplasm | 2.7.1.17 | XYLB [HGNC:12839] | -
RPE: ribulose 5-phosphate 3-epimerase | D-ribulose 5-phosphate(2-) <-> D-xylulose 5-phosphate(2-) | cytoplasm | 5.1.3.1 | RPE [HGNC:10293] | -
TKT1: transketolase | alpha-D-ribofuranose 5-phosphate + D-xylulose 5-phosphate(2-) <-> glyceraldehyde 3-phosphate(2-) + sedoheptulose 7-phosphate(2-) | cytoplasm | 2.2.1.1 | TKT [HGNC:11834] or TKTL1 [HGNC:11835] or TKTL2 [HGNC:25313] | -
TALA: transaldolase | glyceraldehyde 3-phosphate(2-) + sedoheptulose 7-phosphate(2-) <-> D-fructose 6-phosphate(2-) + D-erythrose 4-phosphate(2-) | cytoplasm | 2.2.1.2 | TALDO1 [HGNC:11559] | -
TKT2: transketolase | D-xylulose 5-phosphate(2-) + D-erythrose 4-phosphate(2-) <-> glyceraldehyde 3-phosphate(2-) + D-fructose 6-phosphate(2-) | cytoplasm | 2.2.1.1 | TKT [HGNC:11834] or TKTL1 [HGNC:11835] or TKTL2 [HGNC:25313] | -
GULNDer: gulonate dehydrogenase, endoplasmic reticulum | H+ + NADPH(4-) + D-glucuronate <-> NADP(3-) + L-gulonate | endoplasmic reticulum | 1.1.1.19 | - | 9296457
PPM: phosphopentomutase | alpha-D-ribose 1-phosphate(2-) <-> alpha-D-ribofuranose 5-phosphate | cytoplasm | 5.4.2.7 | PGM1 [HGNC:8905] or PGM2 [HGNC:8906] | -
PRPPS: phosphoribosylpyrophosphate synthetase | ATP(4-) + alpha-D-ribofuranose 5-phosphate -> H+ + AMP(2-) + 5-O-phosphonato-alpha-D-ribofuranosyl diphosphate(5-) | cytoplasm | 2.7.6.1 | PRPS1 [HGNC:9462] or PRPS1L1 [HGNC:9463] or PRPS2 [HGNC:9465] | -
r0249: D-Ribose-5-phosphate ketol-isomerase Pentose phosphate pathway EC:5.3.1.6 | alpha-D-ribofuranose 5-phosphate <-> D-ribulose 5-phosphate(2-) | endoplasmic reticulum | 5.3.1.6 | - | 14690456, 14988808, 15234337, 2843500
r0570: 2-Deoxy-D-ribose 1-phosphate 1,5-phosphomutase Pentose phosphate pathway EC:5.4.2.7 | 2-deoxy-D-ribofuranose 1-phosphate(2-) <-> 2-deoxy-D-ribose 5-phosphate(2-) | cytoplasm | 5.4.2.7 | PGM2 [HGNC:8906] | 3023765
DRPA: deoxyribose-phosphate aldolase | 2-deoxy-D-ribose 5-phosphate(2-) -> acetaldehyde + glyceraldehyde 3-phosphate(2-) | cytoplasm | 4.1.2.4 | DERA [HGNC:24269] | -

Genes: DERA, PGM1, PGM2, PRPS1, PRPS1L1, PRPS2, RPE, TALDO1, TKT, TKTL1, TKTL2, XYLB